One subsystem of AGORA2 Enterococcus faecalis B1843, a genome-scale metabolic model of Enterococcus faecalis B1843, version 2.01: 10 reactions and 12 genes.

- cellobiose + H2O => 2 D-glucose in the cytosol. 1,4-beta-D-Glucan glucohydrolase (EC 3.2.1.21), encoded by S9M_RS10140 or S9M_RS08980 or S9M_RS10115 or S9M_RS11890.
- H2O + alpha-Methyl-D-glucoside <=> D-glucose + methanol in the cytosol. beta-glucosidase (methyl-alpha-D-glucoside) (EC 3.2.1.21), encoded by S9M_RS11890 or S9M_RS10140 or S9M_RS10115 or S9M_RS08980.
- H2O + beta-Methylglucoside <=> D-glucose + methanol in the cytosol. beta-glucosidase (EC 3.2.1.21), encoded by S9M_RS10140 or S9M_RS10115 or S9M_RS08980 or S9M_RS11890.
- Maltose + phosphate <=> beta D-Glucose 1-phosphate + D-glucose in the cytosol. Maltose phosphorylase (EC 2.4.1.8), encoded by S9M_RS08675 and unknown gene.
- phosphate + Trehalose <=> beta D-Glucose 1-phosphate + D-glucose in the cytosol. alpha,alpha-Trehalose:orthophosphate beta-D-glucosyltransferase (EC 2.4.1.64), encoded by unknown gene and S9M_RS08675.
- H2O + Sucrose 6-phosphate => D-Fructose + D-Glucose 6-phosphate in the cytosol. beta-fructofuranosidase (EC 3.2.1.26), no gene assigned.
- phosphate + alpha,alpha-Trehalose 6-phosphate <=> D-Glucose 1-phosphate + D-Glucose 6-phosphate in the cytosol. trehalose 6-phosphate:phosphate b-D-glucosyltransferase (EC 2.4.1.216), encoded by S9M_RS19865.
- H2O + Maltose => 2 D-glucose in the cytosol. Alpha-Glucosidase (EC 3.2.1.20), encoded by S9M_RS10665 or S9M_RS12910.
- H2O + Maltose 6-phosphate => D-Glucose 6-phosphate + D-glucose in the cytosol. maltose-6-phosphate hydrolase (EC 3.2.1.122), no gene assigned.
- Acetyl-CoA + Maltose <=> Acetyl-maltose + CoA in the cytosol. maltose O-acetyltransferase (EC 2.3.1.79), encoded by S9M_RS09280 or S9M_RS18930 or S9M_RS05185 or S9M_RS18750.

Genes: S9M_RS10140, S9M_RS08980, S9M_RS10115, S9M_RS11890, S9M_RS10665, S9M_RS12910, S9M_RS09280, S9M_RS18930, S9M_RS05185, S9M_RS18750, S9M_RS08675, S9M_RS19865

Subsystem: Starch and sucrose metabolism